One subsystem of 1031746.3 (emmamglass/PATHGENN), a genome-scale metabolic model of Campylobacter hyointestinalis subsp. hyointestinalis LMG 9260: 18 reactions and 19 genes.
The model file names no subsystems; reactions are grouped by the subsystem or pathway that their identifiers have in BiGG, VMH, KEGG or MetaCyc, so a group may be only a fragment of its pathway.
Gene identifiers with a prefix, such as klw:DA718_06690, appear to be sequence matches in KEGG and can belong to other species.

1. L-Arogenate hydro-lyase (decarboxylating), EC 4.2.1.51, 4.2.1.91
   Pretyrosine + H+ -> CO2 + L-Phenylalanine + H2O  (cytosol)
   Genes: klw:DA718_06690 or peg:E5R92_00700 or exm:U719_06275 or chyo:CHH_0262

2. Shikimate 5-Dehydrogenase, EC 1.1.1.25, 1.1.1.282
   Shikimate + NADP <-> NADPH + H+ + 3-Dehydroshikimate  (cytosol)
   Genes: chyo:CHH_0622

3. 3-DEHYDROQUINATE-DEHYDRATASE-RXN, EC 4.2.1.10
   5-Dehydroquinate <-> 3-Dehydroshikimate + H2O  (cytosol)
   Genes: chyo:CHH_1543

4. ATP:shikimate 3-phosphotransferase, EC 2.7.1.71
   ATP + Shikimate <-> ADP + H+ + 3-phosphoshikimate  (cytosol)
   Genes: chyo:CHH_1346

5. 3-Phosphoshikimate 1-Carboxyvinyltransferase, EC 2.5.1.19
   3-phosphoshikimate + Phosphoenolpyruvate -> Phosphate + 5-O--1-Carboxyvinyl-3-phosphoshikimate  (cytosol)
   Genes: chyo:CHH_1261

6. Chorismate Synthase, EC 4.2.3.5
   5-O--1-Carboxyvinyl-3-phosphoshikimate -> Chorismate + Phosphate  (cytosol)
   Genes: chyo:CHH_1720

7. ANS, EC 4.1.3.27
   L-Glutamine + Chorismate -> Pyruvate + L-Glutamate + H+ + Anthranilate  (cytosol)
   Genes: chyo:CHH_1461 or chyo:CHH_1462

8. ANPRT, EC 2.4.2.18
   Anthranilate + PRPP -> PPi + H+ + N-5-phosphoribosyl-anthranilate  (cytosol)
   Genes: daa:AKL17_1428 or chyo:CHH_1461

9. Pra Isomerase, EC 5.3.1.24
   N-5-phosphoribosyl-anthranilate <-> 1-(2-carboxyphenylamino)-1-deoxyribulose 5-phosphate  (cytosol)
   Genes: chyo:CHH_1460

10. 1-(2-Carboxyphenylamino)-1-deoxy-D-ribulose-5-phosphate, EC 4.1.1.48
   H+ + 1-(2-carboxyphenylamino)-1-deoxyribulose 5-phosphate -> Indoleglycerol phosphate + H2O + CO2  (cytosol)
   Genes: chyo:CHH_0844

11. (1S,2R)-1-C-(Indol-3-Yl)Glycerol 3-Phosphate D-Glyceraldehyde-3-Phosphate-Lyase, EC 4.1.2.8, 4.2.1.20
   Indoleglycerol phosphate <-> indol + Glyceraldehyde3-phosphate  (cytosol)
   Genes: chyo:CHH_1458 or chyo:CHH_1459

12. L-Serine hydro-lyase (adding indoleglycerol-phosphate), EC 4.2.1.122, 4.2.1.20
   L-Serine + indol -> L-Tryptophan + H2O  (cytosol)
   Genes: chyo:CHH_1458 or chyo:CHH_1459

13. Chorismate Pyruvate-Lyase (Amino-Accepting; Anthranilate-Forming), EC 4.1.3.27
   NH3 + Chorismate -> H2O + Pyruvate + H+ + Anthranilate  (cytosol)
   Genes: chyo:CHH_1461 or chyo:CHH_1462

14. Chorismate Mutase, EC 5.4.99.5
   Chorismate -> Prephenate  (cytosol)
   Genes: chyo:CHH_0262

15. Prephenate Dehydratase, EC 4.2.1.51, 4.2.1.91
   Prephenate + H+ -> Phenylpyruvate + H2O + CO2  (cytosol)
   Genes: klw:DA718_06690 or peg:E5R92_00700 or exm:U719_06275 or chyo:CHH_0262

16. Prephenate Dehydrogenase, EC 1.3.1.12
   NAD + Prephenate -> p-hydroxyphenylpyruvate + NADH + CO2  (cytosol)
   Genes: chyo:CHH_1536

17. Dahpsyn-Rxn.N, EC 2.5.1.54, 4.1.2.15
   H2O + Phosphoenolpyruvate + D-Erythrose4-phosphate -> DAHP + Phosphate  (cytosol)
   Genes: chyo:CHH_1030

18. 3-Dehydroquinate-Synthase-Rxn.D, EC 4.2.3.4
   DAHP -> Phosphate + 5-Dehydroquinate  (cytosol)
   Genes: chyo:CHH_0965

Subsystem: Phenylalanine, tyrosine and tryptophan biosynthesis